Pathway: Selenocompound metabolism - Bifidobacterium animalis subsp. lactis Bi-07
KEGG pathway bls00450
Organism: Bifidobacterium animalis subsp. lactis Bi-07 (Prokaryotes > Bacteria > Actinomycetota > Bifidobacterium)
The steps and any description are KEGG's general ones. This genome's genes are matched to them by orthology.
Class: Metabolism > Metabolism of other amino acids

Reactions:
* L-Selenocysteine => L-Alanine + Hydrogen selenide. L-Selenocysteine + Reduced acceptor <=> Hydrogen selenide + L-Alanine + Acceptor (R03599, EC 4.4.1.16). Catalysed by cysteine desulfurase / selenocysteine lyase: sufS (W91_0939).
* L-Selenocysteine => L-Selenocystathionine. O-Phosphorylhomoserine + L-Selenocysteine <=> L-Selenocystathionine + Orthophosphate (R04944, EC 2.5.1.48). Catalysed by cystathionine gamma-synthase: W91_0586.
* L-Selenocystathionine => Selenohomocysteine. L-Selenocystathionine + H2O <=> Selenohomocysteine + Ammonia + Pyruvate (R04941, EC 4.4.1.13). Catalysed by cysteine-S-conjugate beta-lyase: W91_0449; cysteine-S-conjugate beta-lyase: W91_0973, W91_1099.
* Selenohomocysteine => L-Selenomethionine. Selenohomocysteine + 5-Methyltetrahydropteroyltri-L-glutamate <=> L-Selenomethionine + Tetrahydropteroyltri-L-glutamate (R09365, EC 2.1.1.14). Catalysed by 5-methyltetrahydropteroyltriglutamate--homocysteine methyltransferase: W91_0907.
* L-Selenomethionine => Selenomethionyl-tRNA(Met). ATP + L-Selenomethionine + tRNA(Met) <=> AMP + Diphosphate + Selenomethionyl-tRNA(Met) (R04773, EC 6.1.1.10). Catalysed by methionyl-tRNA synthetase: W91_1570.
* L-Selenocysteine => L-Selenocystathionine. O-Succinyl-L-homoserine + L-Selenocysteine <=> L-Selenocystathionine + Succinate (R04946, EC 2.5.1.48). Catalysed by cystathionine gamma-synthase: W91_0586.
* Selenite => Hydrogen selenide. Hydrogen selenide + 3 NADP+ + 3 H2O <=> Selenite + 3 NADPH + 5 H+ (R03596, EC 1.8.1.9). Catalysed by thioredoxin reductase (NADPH): W91_1655, W91_0889.
* Methylselenic acid => Methaneselenol. 2 NADPH + 2 H+ + Methylselenic acid <=> 2 NADP+ + 2 H2O + Methaneselenol (R09372, EC 1.8.1.9). Catalysed by thioredoxin reductase (NADPH): W91_1655, W91_0889.
